Transport, extracellular in Mus musculus (part 5 of 34)
Subsystem of Mus musculus (SchroederLabWSU/ecMMU1868-TPS), a genome-scale metabolic model of Mus musculus. It holds 6163 reactions and 291 genes.

640. Amino Acid-Polyamine-Organocation (APC) TCDB:2.A.3.8.15 (r2032)
   L-Cysteine [cytoplasm] + Ornithine [extracellular] -> L-Cysteine [extracellular] + Ornithine [cytoplasm]
   Genes: Slc7a9

641. Y+LAT2 Utilized transport (r1805)
   L-Cysteine [extracellular] + L-Homoserine [cytoplasm] + Sodium [extracellular] -> L-Cysteine [cytoplasm] + L-Homoserine [extracellular] + Sodium [cytoplasm]
   Genes: Slc7a6

642. Amino Acid-Polyamine-Organocation (APC) TCDB:2.A.3.8.15 (r2048)
   L-Cysteine [cytoplasm] + L-Histidine [extracellular] -> L-Cysteine [extracellular] + L-Histidine [cytoplasm]
   Genes: Slc7a9

643. Y+LAT2 Utilized transport (r1806)
   L-Cysteine [extracellular] + L-Isoleucine [cytoplasm] + Sodium [extracellular] -> L-Cysteine [cytoplasm] + L-Isoleucine [extracellular] + Sodium [cytoplasm]
   Genes: Slc7a6

644. Amino Acid-Polyamine-Organocation (APC) TCDB:2.A.3.8.15 (r2064)
   L-Citrulline [extracellular] + L-Cysteine [cytoplasm] -> L-Citrulline [cytoplasm] + L-Cysteine [extracellular]
   Genes: Slc7a9

645. Amino Acid-Polyamine-Organocation (APC) TCDB:2.A.3.3.2 (r0817)
   L-Citrulline [cytoplasm] -> L-Citrulline [extracellular]
   Genes: Slc7a2

646. Amino Acid-Polyamine-Organocation (APC) TCDB:2.A.3.3.2 (reversible) (r0817_REV)
   L-Citrulline [extracellular] -> L-Citrulline [cytoplasm]
   Genes: Slc7a2

647. Amino Acid-Polyamine-Organocation (APC) TCDB:2.A.3.8.15 (r0946)
   L-Citrulline [cytoplasm] + Ornithine [extracellular] -> L-Citrulline [extracellular] + Ornithine [cytoplasm]
   Genes: Slc7a9

648. Amino Acid-Polyamine-Organocation (APC) TCDB:2.A.3.8.15 (reversible) (r0946_REV)
   L-Citrulline [extracellular] + Ornithine [cytoplasm] -> L-Citrulline [cytoplasm] + Ornithine [extracellular]
   Genes: Slc7a9

649. Y+LAT2 Utilized transport (r1666)
   L-Citrulline [cytoplasm] + L-Lysine [extracellular] -> L-Citrulline [extracellular] + L-Lysine [cytoplasm]
   Genes: Slc7a6

650. Y+LAT2 Utilized transport (reversible) (r1666_REV)
   L-Citrulline [extracellular] + L-Lysine [cytoplasm] -> L-Citrulline [cytoplasm] + L-Lysine [extracellular]
   Genes: Slc7a6

651. Y+LAT2 Utilized transport (r1671)
   L-Citrulline [cytoplasm] + L-Histidine [extracellular] -> L-Citrulline [extracellular] + L-Histidine [cytoplasm]
   Genes: Slc7a6

652. Y+LAT2 Utilized transport (reversible) (r1671_REV)
   L-Citrulline [extracellular] + L-Histidine [cytoplasm] -> L-Citrulline [cytoplasm] + L-Histidine [extracellular]
   Genes: Slc7a6

653. Y+LAT2 Utilized transport (r1916)
   L-Citrulline [cytoplasm] + Glycine [extracellular] + Sodium [extracellular] -> L-Citrulline [extracellular] + Glycine [cytoplasm] + Sodium [cytoplasm]
   Genes: Slc7a6

654. Amino Acid-Polyamine-Organocation (APC) TCDB:2.A.3.8.15 (r2056)
   L-Citrulline [extracellular] + Glycine [cytoplasm] -> L-Citrulline [cytoplasm] + Glycine [extracellular]
   Genes: Slc7a9

655. Y+LAT2 Utilized transport (r1921)
   L-Alanine [extracellular] + L-Citrulline [cytoplasm] + Sodium [extracellular] -> L-Alanine [cytoplasm] + L-Citrulline [extracellular] + Sodium [cytoplasm]
   Genes: Slc7a6

656. Amino Acid-Polyamine-Organocation (APC) TCDB:2.A.3.8.15 (r2058)
   L-Citrulline [extracellular] + L-Glutamine [cytoplasm] -> L-Citrulline [cytoplasm] + L-Glutamine [extracellular]
   Genes: Slc7a9

657. Y+LAT2 Utilized transport (r1926)
   L-Citrulline [cytoplasm] + L-Glutamine [extracellular] + Sodium [extracellular] -> L-Citrulline [extracellular] + L-Glutamine [cytoplasm] + Sodium [cytoplasm]
   Genes: Slc7a6

658. Amino Acid-Polyamine-Organocation (APC) TCDB:2.A.3.8.15 (r2059)
   L-Citrulline [extracellular] + L-Serine [cytoplasm] -> L-Citrulline [cytoplasm] + L-Serine [extracellular]
   Genes: Slc7a9

659. Y+LAT2 Utilized transport (r1931)
   L-Citrulline [cytoplasm] + Sodium [extracellular] + L-Serine [extracellular] -> L-Citrulline [extracellular] + Sodium [cytoplasm] + L-Serine [cytoplasm]
   Genes: Slc7a6

660. Amino Acid-Polyamine-Organocation (APC) TCDB:2.A.3.8.15 (r2060)
   L-Citrulline [extracellular] + L-Methionine [cytoplasm] -> L-Citrulline [cytoplasm] + L-Methionine [extracellular]
   Genes: Slc7a9

661. Y+LAT2 Utilized transport (r1936)
   L-Citrulline [cytoplasm] + L-Methionine [extracellular] + Sodium [extracellular] -> L-Citrulline [extracellular] + L-Methionine [cytoplasm] + Sodium [cytoplasm]
   Genes: Slc7a6

662. Amino Acid-Polyamine-Organocation (APC) TCDB:2.A.3.8.15 (r2061)
   L-Citrulline [extracellular] + L-Tryptophan [cytoplasm] -> L-Citrulline [cytoplasm] + L-Tryptophan [extracellular]
   Genes: Slc7a9

663. Y+LAT2 Utilized transport (r1941)
   L-Citrulline [cytoplasm] + Sodium [extracellular] + L-Tryptophan [extracellular] -> L-Citrulline [extracellular] + Sodium [cytoplasm] + L-Tryptophan [cytoplasm]
   Genes: Slc7a6

664. Amino Acid-Polyamine-Organocation (APC) TCDB:2.A.3.8.15 (r2062)
   L-Citrulline [extracellular] + L-Phenylalanine [cytoplasm] -> L-Citrulline [cytoplasm] + L-Phenylalanine [extracellular]
   Genes: Slc7a9

665. Y+LAT2 Utilized transport (r1946)
   L-Citrulline [cytoplasm] + Sodium [extracellular] + L-Phenylalanine [extracellular] -> L-Citrulline [extracellular] + Sodium [cytoplasm] + L-Phenylalanine [cytoplasm]
   Genes: Slc7a6

666. Amino Acid-Polyamine-Organocation (APC) TCDB:2.A.3.8.15 (r2063)
   L-Citrulline [extracellular] + L-Tyrosine [cytoplasm] -> L-Citrulline [cytoplasm] + L-Tyrosine [extracellular]
   Genes: Slc7a9

667. Y+LAT2 Utilized transport (r1951)
   L-Citrulline [cytoplasm] + Sodium [extracellular] + L-Tyrosine [extracellular] -> L-Citrulline [extracellular] + Sodium [cytoplasm] + L-Tyrosine [cytoplasm]
   Genes: Slc7a6

668. Amino Acid-Polyamine-Organocation (APC) TCDB:2.A.3.8.15 (r2065)
   L-Citrulline [extracellular] + L-Leucine [cytoplasm] -> L-Citrulline [cytoplasm] + L-Leucine [extracellular]
   Genes: Slc7a9

669. Y+LAT2 Utilized transport (r1956)
   L-Citrulline [cytoplasm] + L-Cysteine [extracellular] + Sodium [extracellular] -> L-Citrulline [extracellular] + L-Cysteine [cytoplasm] + Sodium [cytoplasm]
   Genes: Slc7a6

670. Amino Acid-Polyamine-Organocation (APC) TCDB:2.A.3.8.15 (r2066)
   L-Citrulline [extracellular] + L-Proline [cytoplasm] -> L-Citrulline [cytoplasm] + L-Proline [extracellular]
   Genes: Slc7a9

671. Y+LAT2 Utilized transport (r1961)
   L-Citrulline [cytoplasm] + L-Leucine [extracellular] + Sodium [extracellular] -> L-Citrulline [extracellular] + L-Leucine [cytoplasm] + Sodium [cytoplasm]
   Genes: Slc7a6

672. Amino Acid-Polyamine-Organocation (APC) TCDB:2.A.3.8.15 (r2068)
   L-Citrulline [extracellular] + L-Valine [cytoplasm] -> L-Citrulline [cytoplasm] + L-Valine [extracellular]
   Genes: Slc7a9

673. Y+LAT2 Utilized transport (r1966)
   L-Citrulline [cytoplasm] + Sodium [extracellular] + L-Proline [extracellular] -> L-Citrulline [extracellular] + Sodium [cytoplasm] + L-Proline [cytoplasm]
   Genes: Slc7a6

674. Amino Acid-Polyamine-Organocation (APC) TCDB:2.A.3.8.15 (r2069)
   L-Citrulline [extracellular] + L-Threonine [cytoplasm] -> L-Citrulline [cytoplasm] + L-Threonine [extracellular]
   Genes: Slc7a9

675. Y+LAT2 Utilized transport (r1971)
   L-Asparagine [extracellular] + L-Citrulline [cytoplasm] + Sodium [extracellular] -> L-Asparagine [cytoplasm] + L-Citrulline [extracellular] + Sodium [cytoplasm]
   Genes: Slc7a6

676. Amino Acid-Polyamine-Organocation (APC) TCDB:2.A.3.8.15 (r2070)
   L-Citrulline [extracellular] + L-Homoserine [cytoplasm] -> L-Citrulline [cytoplasm] + L-Homoserine [extracellular]
   Genes: Slc7a9

677. Y+LAT2 Utilized transport (r1976)
   L-Citrulline [cytoplasm] + Sodium [extracellular] + L-Valine [extracellular] -> L-Citrulline [extracellular] + Sodium [cytoplasm] + L-Valine [cytoplasm]
   Genes: Slc7a6

678. Amino Acid-Polyamine-Organocation (APC) TCDB:2.A.3.8.15 (r2071)
   L-Citrulline [extracellular] + L-Isoleucine [cytoplasm] -> L-Citrulline [cytoplasm] + L-Isoleucine [extracellular]
   Genes: Slc7a9

679. Y+LAT2 Utilized transport (r1981)
   L-Citrulline [cytoplasm] + Sodium [extracellular] + L-Threonine [extracellular] -> L-Citrulline [extracellular] + Sodium [cytoplasm] + L-Threonine [cytoplasm]
   Genes: Slc7a6

680. L-threonine/L-glutamine Na-dependent exchange (Gln-L in) (GLNTHRNaEx)
   L-Glutamine [extracellular] + Sodium [extracellular] + L-Threonine [cytoplasm] -> L-Glutamine [cytoplasm] + Sodium [cytoplasm] + L-Threonine [extracellular]
   Genes: Slc1a5

681. Glutamine transport (Na, H coupled) (reversible) (GLNtN1_REV_EXP_1)
   L-Glutamine [cytoplasm] + H+ [extracellular] + 2 Sodium [cytoplasm] -> L-Glutamine [extracellular] + H+ [cytoplasm] + 2 Sodium [extracellular]
   Genes: Slc38a5

682. L-serine/L-glutamine Na-dependent exchange (Gln-L in) (GLNSERNaEx)
   L-Glutamine [extracellular] + Sodium [extracellular] + L-Serine [cytoplasm] -> L-Glutamine [cytoplasm] + Sodium [cytoplasm] + L-Serine [extracellular]
   Genes: Slc1a5

683. Glutamine transport (Na, H coupled) (reversible) (GLNtN1_REV_EXP_2)
   L-Glutamine [cytoplasm] + H+ [extracellular] + 2 Sodium [cytoplasm] -> L-Glutamine [extracellular] + H+ [cytoplasm] + 2 Sodium [extracellular]
   Genes: Slc38a3

684. L-glutamine transport via diffusion (GLNt)
   L-Glutamine [extracellular] -> L-Glutamine [cytoplasm]
   Genes: Slc43a1

685. L-glutamine transport via diffusion (reversible) (GLNt_REV)
   L-Glutamine [cytoplasm] -> L-Glutamine [extracellular]
   Genes: Slc43a1

686. L-glutamine reversible transport via sodium symport (GLNt4_EXP_1)
   L-Glutamine [extracellular] + Sodium [extracellular] -> L-Glutamine [cytoplasm] + Sodium [cytoplasm]
   Genes: Slc38a1

687. D-Serine/Glutamine reversible exchange (SERDGLNexR)
   L-Glutamine [cytoplasm] + D-Serine [extracellular] -> L-Glutamine [extracellular] + D-Serine [cytoplasm]
   Genes: Slc7a10 and Slc3a2

688. L-glutamine reversible transport via sodium symport (GLNt4_EXP_2)
   L-Glutamine [extracellular] + Sodium [extracellular] -> L-Glutamine [cytoplasm] + Sodium [cytoplasm]
   Genes: Slc6a14

689. L-serine/L-glutamine Na-dependent exchange (Ser-L in) (SERGLNNaEx)
   L-Glutamine [cytoplasm] + Sodium [extracellular] + L-Serine [extracellular] -> L-Glutamine [extracellular] + Sodium [cytoplasm] + L-Serine [cytoplasm]
   Genes: Slc1a5

690. L-glutamine reversible transport via sodium symport (GLNt4_EXP_3)
   L-Glutamine [extracellular] + Sodium [extracellular] -> L-Glutamine [cytoplasm] + Sodium [cytoplasm]
   Genes: Slc38a2

691. L-Serine/Glutamine reversible exchange (SERGLNexR)
   L-Glutamine [cytoplasm] + L-Serine [extracellular] -> L-Glutamine [extracellular] + L-Serine [cytoplasm]
   Genes: Slc7a10 and Slc3a2

692. L-glutamine reversible transport via sodium symport (GLNt4_EXP_4)
   L-Glutamine [extracellular] + Sodium [extracellular] -> L-Glutamine [cytoplasm] + Sodium [cytoplasm]
   Genes: Slc38a4

693. L-threonine/L-glutamine Na-dependent exchange (Thr-L in) (THRGLNNaEx)
   L-Glutamine [cytoplasm] + Sodium [extracellular] + L-Threonine [extracellular] -> L-Glutamine [extracellular] + Sodium [cytoplasm] + L-Threonine [cytoplasm]
   Genes: Slc1a5

694. L-glutamine reversible transport via sodium symport (GLNt4_EXP_5)
   L-Glutamine [extracellular] + Sodium [extracellular] -> L-Glutamine [cytoplasm] + Sodium [cytoplasm]
   Genes: Slc6a19 and Cltrn

695. L-threonine/glycine reversible exchange (THRGLNexR)
   L-Glutamine [cytoplasm] + L-Threonine [extracellular] -> L-Glutamine [extracellular] + L-Threonine [cytoplasm]
   Genes: Slc7a10 and Slc3a2

696. L-glutamine reversible transport via sodium symport (GLNt4_EXP_6)
   L-Glutamine [extracellular] + Sodium [extracellular] -> L-Glutamine [cytoplasm] + Sodium [cytoplasm]
   Genes: Slc6a19 and Ace2

697. Amino Acid-Polyamine-Organocation (APC) TCDB:2.A.3.8.1 (r1544)
   L-Glutamine [cytoplasm] + Glycine [extracellular] -> L-Glutamine [extracellular] + Glycine [cytoplasm]
   Genes: Slc7a5

698. Glutamine transport (Na, H coupled) (GLNtN1_EXP_1)
   L-Glutamine [extracellular] + H+ [cytoplasm] + 2 Sodium [extracellular] -> L-Glutamine [cytoplasm] + H+ [extracellular] + 2 Sodium [cytoplasm]
   Genes: Slc38a5

699. Amino Acid-Polyamine-Organocation (APC) TCDB:2.A.3.8.1 (reversible) (r1573_REV)
   L-Glutamine [cytoplasm] + L-Methionine [extracellular] -> L-Glutamine [extracellular] + L-Methionine [cytoplasm]
   Genes: Slc7a5

700. Glutamine transport (Na, H coupled) (GLNtN1_EXP_2)
   L-Glutamine [extracellular] + H+ [cytoplasm] + 2 Sodium [extracellular] -> L-Glutamine [cytoplasm] + H+ [extracellular] + 2 Sodium [cytoplasm]
   Genes: Slc38a3

701. Amino Acid-Polyamine-Organocation (APC) TCDB:2.A.3.8.1 (reversible) (r1574_REV)
   L-Glutamine [cytoplasm] + L-Tryptophan [extracellular] -> L-Glutamine [extracellular] + L-Tryptophan [cytoplasm]
   Genes: Slc7a5

702. D-Serine/Glutamine reversible exchange (reversible) (SERDGLNexR_REV)
   L-Glutamine [extracellular] + D-Serine [cytoplasm] -> L-Glutamine [cytoplasm] + D-Serine [extracellular]
   Genes: Slc7a10 and Slc3a2

703. Amino Acid-Polyamine-Organocation (APC) TCDB:2.A.3.8.1 (reversible) (r1575_REV)
   L-Glutamine [cytoplasm] + L-Phenylalanine [extracellular] -> L-Glutamine [extracellular] + L-Phenylalanine [cytoplasm]
   Genes: Slc7a5

704. L-Serine/Glutamine reversible exchange (reversible) (SERGLNexR_REV)
   L-Glutamine [extracellular] + L-Serine [cytoplasm] -> L-Glutamine [cytoplasm] + L-Serine [extracellular]
   Genes: Slc7a10 and Slc3a2

705. Amino Acid-Polyamine-Organocation (APC) TCDB:2.A.3.8.1 (reversible) (r1576_REV)
   L-Glutamine [cytoplasm] + L-Tyrosine [extracellular] -> L-Glutamine [extracellular] + L-Tyrosine [cytoplasm]
   Genes: Slc7a5

706. L-threonine/glycine reversible exchange (reversible) (THRGLNexR_REV)
   L-Glutamine [extracellular] + L-Threonine [cytoplasm] -> L-Glutamine [cytoplasm] + L-Threonine [extracellular]
   Genes: Slc7a10 and Slc3a2

707. Amino Acid-Polyamine-Organocation (APC) TCDB:2.A.3.8.1 (reversible) (r1578_REV)
   L-Glutamine [cytoplasm] + L-Leucine [extracellular] -> L-Glutamine [extracellular] + L-Leucine [cytoplasm]
   Genes: Slc7a5

708. Amino Acid-Polyamine-Organocation (APC) TCDB:2.A.3.8.1 (reversible) (r1544_REV)
   L-Glutamine [extracellular] + Glycine [cytoplasm] -> L-Glutamine [cytoplasm] + Glycine [extracellular]
   Genes: Slc7a5

709. Amino Acid-Polyamine-Organocation (APC) TCDB:2.A.3.8.1 (reversible) (r1579_REV)
   L-Glutamine [cytoplasm] + L-Proline [extracellular] -> L-Glutamine [extracellular] + L-Proline [cytoplasm]
   Genes: Slc7a5

710. Amino Acid-Polyamine-Organocation (APC) TCDB:2.A.3.8.1 (r1573)
   L-Glutamine [extracellular] + L-Methionine [cytoplasm] -> L-Glutamine [cytoplasm] + L-Methionine [extracellular]
   Genes: Slc7a5

711. Amino Acid-Polyamine-Organocation (APC) TCDB:2.A.3.8.1 (reversible) (r1581_REV)
   L-Glutamine [cytoplasm] + L-Valine [extracellular] -> L-Glutamine [extracellular] + L-Valine [cytoplasm]
   Genes: Slc7a5

712. Amino Acid-Polyamine-Organocation (APC) TCDB:2.A.3.8.1 (r1574)
   L-Glutamine [extracellular] + L-Tryptophan [cytoplasm] -> L-Glutamine [cytoplasm] + L-Tryptophan [extracellular]
   Genes: Slc7a5

713. Amino Acid-Polyamine-Organocation (APC) TCDB:2.A.3.8.1 (reversible) (r1583_REV)
   L-Glutamine [cytoplasm] + L-Homoserine [extracellular] -> L-Glutamine [extracellular] + L-Homoserine [cytoplasm]
   Genes: Slc7a5

714. Amino Acid-Polyamine-Organocation (APC) TCDB:2.A.3.8.1 (r1575)
   L-Glutamine [extracellular] + L-Phenylalanine [cytoplasm] -> L-Glutamine [cytoplasm] + L-Phenylalanine [extracellular]
   Genes: Slc7a5

715. Amino Acid-Polyamine-Organocation (APC) TCDB:2.A.3.8.1 (reversible) (r1584_REV)
   L-Glutamine [cytoplasm] + L-Isoleucine [extracellular] -> L-Glutamine [extracellular] + L-Isoleucine [cytoplasm]
   Genes: Slc7a5

716. Amino Acid-Polyamine-Organocation (APC) TCDB:2.A.3.8.1 (r1576)
   L-Glutamine [extracellular] + L-Tyrosine [cytoplasm] -> L-Glutamine [cytoplasm] + L-Tyrosine [extracellular]
   Genes: Slc7a5

717. Y+LAT2 Utilized transport (r1673)
   L-Glutamine [cytoplasm] + Glycine [extracellular] + Sodium [extracellular] -> L-Glutamine [extracellular] + Glycine [cytoplasm] + Sodium [cytoplasm]
   Genes: Slc7a6

718. Amino Acid-Polyamine-Organocation (APC) TCDB:2.A.3.8.1 (r1578)
   L-Glutamine [extracellular] + L-Leucine [cytoplasm] -> L-Glutamine [cytoplasm] + L-Leucine [extracellular]
   Genes: Slc7a5

719. Y+LAT2 Utilized transport (r1734)
   L-Glutamine [cytoplasm] + L-Methionine [extracellular] + Sodium [extracellular] -> L-Glutamine [extracellular] + L-Methionine [cytoplasm] + Sodium [cytoplasm]
   Genes: Slc7a6

720. Amino Acid-Polyamine-Organocation (APC) TCDB:2.A.3.8.1 (r1579)
   L-Glutamine [extracellular] + L-Proline [cytoplasm] -> L-Glutamine [cytoplasm] + L-Proline [extracellular]
   Genes: Slc7a5

721. Y+LAT2 Utilized transport (r1749)
   L-Glutamine [cytoplasm] + Sodium [extracellular] + L-Tryptophan [extracellular] -> L-Glutamine [extracellular] + Sodium [cytoplasm] + L-Tryptophan [cytoplasm]
   Genes: Slc7a6

722. Amino Acid-Polyamine-Organocation (APC) TCDB:2.A.3.8.1 (r1581)
   L-Glutamine [extracellular] + L-Valine [cytoplasm] -> L-Glutamine [cytoplasm] + L-Valine [extracellular]
   Genes: Slc7a5

723. Y+LAT2 Utilized transport (r1764)
   L-Glutamine [cytoplasm] + Sodium [extracellular] + L-Phenylalanine [extracellular] -> L-Glutamine [extracellular] + Sodium [cytoplasm] + L-Phenylalanine [cytoplasm]
   Genes: Slc7a6

724. Amino Acid-Polyamine-Organocation (APC) TCDB:2.A.3.8.1 (r1583)
   L-Glutamine [extracellular] + L-Homoserine [cytoplasm] -> L-Glutamine [cytoplasm] + L-Homoserine [extracellular]
   Genes: Slc7a5

725. Y+LAT2 Utilized transport (r1779)
   L-Glutamine [cytoplasm] + Sodium [extracellular] + L-Tyrosine [extracellular] -> L-Glutamine [extracellular] + Sodium [cytoplasm] + L-Tyrosine [cytoplasm]
   Genes: Slc7a6

726. Amino Acid-Polyamine-Organocation (APC) TCDB:2.A.3.8.1 (r1584)
   L-Glutamine [extracellular] + L-Isoleucine [cytoplasm] -> L-Glutamine [cytoplasm] + L-Isoleucine [extracellular]
   Genes: Slc7a5

727. Y+LAT2 Utilized transport (r1809)
   L-Glutamine [cytoplasm] + L-Leucine [extracellular] + Sodium [extracellular] -> L-Glutamine [extracellular] + L-Leucine [cytoplasm] + Sodium [cytoplasm]
   Genes: Slc7a6

728. Y+LAT2 Utilized transport (r1702)
   L-Glutamine [extracellular] + Glycine [cytoplasm] + Sodium [extracellular] -> L-Glutamine [cytoplasm] + Glycine [extracellular] + Sodium [cytoplasm]
   Genes: Slc7a6

729. Y+LAT2 Utilized transport (r1824)
   L-Glutamine [cytoplasm] + Sodium [extracellular] + L-Proline [extracellular] -> L-Glutamine [extracellular] + Sodium [cytoplasm] + L-Proline [cytoplasm]
   Genes: Slc7a6

730. Y+LAT2 Utilized transport (r1705)
   L-Glutamine [extracellular] + L-Methionine [cytoplasm] + Sodium [extracellular] -> L-Glutamine [cytoplasm] + L-Methionine [extracellular] + Sodium [cytoplasm]
   Genes: Slc7a6

731. Y+LAT2 Utilized transport (r1854)
   L-Glutamine [cytoplasm] + Sodium [extracellular] + L-Valine [extracellular] -> L-Glutamine [extracellular] + Sodium [cytoplasm] + L-Valine [cytoplasm]
   Genes: Slc7a6

732. Y+LAT2 Utilized transport (r1706)
   L-Glutamine [extracellular] + Sodium [extracellular] + L-Tryptophan [cytoplasm] -> L-Glutamine [cytoplasm] + Sodium [cytoplasm] + L-Tryptophan [extracellular]
   Genes: Slc7a6

733. Y+LAT2 Utilized transport (r1884)
   L-Glutamine [cytoplasm] + L-Homoserine [extracellular] + Sodium [extracellular] -> L-Glutamine [extracellular] + L-Homoserine [cytoplasm] + Sodium [cytoplasm]
   Genes: Slc7a6

734. Y+LAT2 Utilized transport (r1707)
   L-Glutamine [extracellular] + Sodium [extracellular] + L-Phenylalanine [cytoplasm] -> L-Glutamine [cytoplasm] + Sodium [cytoplasm] + L-Phenylalanine [extracellular]
   Genes: Slc7a6

735. Y+LAT2 Utilized transport (r1899)
   L-Glutamine [cytoplasm] + L-Isoleucine [extracellular] + Sodium [extracellular] -> L-Glutamine [extracellular] + L-Isoleucine [cytoplasm] + Sodium [cytoplasm]
   Genes: Slc7a6

736. Y+LAT2 Utilized transport (r1708)
   L-Glutamine [extracellular] + Sodium [extracellular] + L-Tyrosine [cytoplasm] -> L-Glutamine [cytoplasm] + Sodium [cytoplasm] + L-Tyrosine [extracellular]
   Genes: Slc7a6

737. Amino Acid-Polyamine-Organocation (APC) TCDB:2.A.3.8.15 (r1994)
   L-Glutamine [cytoplasm] + L-Lysine [extracellular] -> L-Glutamine [extracellular] + L-Lysine [cytoplasm]
   Genes: Slc7a9

738. Y+LAT2 Utilized transport (r1710)
   L-Glutamine [extracellular] + L-Leucine [cytoplasm] + Sodium [extracellular] -> L-Glutamine [cytoplasm] + L-Leucine [extracellular] + Sodium [cytoplasm]
   Genes: Slc7a6

739. Amino Acid-Polyamine-Organocation (APC) TCDB:2.A.3.8.15 (r2026)
   L-Glutamine [cytoplasm] + Ornithine [extracellular] -> L-Glutamine [extracellular] + Ornithine [cytoplasm]
   Genes: Slc7a9

740. Y+LAT2 Utilized transport (r1711)
   L-Glutamine [extracellular] + Sodium [extracellular] + L-Proline [cytoplasm] -> L-Glutamine [cytoplasm] + Sodium [cytoplasm] + L-Proline [extracellular]
   Genes: Slc7a6

741. Amino Acid-Polyamine-Organocation (APC) TCDB:2.A.3.8.15 (r2042)
   L-Glutamine [cytoplasm] + L-Histidine [extracellular] -> L-Glutamine [extracellular] + L-Histidine [cytoplasm]
   Genes: Slc7a9

742. Y+LAT2 Utilized transport (r1713)
   L-Glutamine [extracellular] + Sodium [extracellular] + L-Valine [cytoplasm] -> L-Glutamine [cytoplasm] + Sodium [cytoplasm] + L-Valine [extracellular]
   Genes: Slc7a6

743. Valine Transport by B0At3 (VALB0AT3tc)
   Chloride [extracellular] + Sodium [extracellular] + L-Valine [extracellular] -> Chloride [cytoplasm] + Sodium [cytoplasm] + L-Valine [cytoplasm]
   Genes: Slc6a18 and Cltrn

744. Transport of L-Valine by LAT1 in association with 4F2hc, across the apical surface of the memebranes and Amino Acid-Polyamine-Organocation (APC) TCDB:2.A.3.8.1 (reversible) (VALLAT1tc_REV)
   L-Leucine [extracellular] + L-Valine [cytoplasm] -> L-Leucine [cytoplasm] + L-Valine [extracellular]
   Genes: Slc7a5 and Slc3a2

745. Transport of 3,4-Dihydroxy-L-phenylalanine by LAT1 in association with 4F2hc, across the apical surface of the memebranes. (34DHPHELAT1tc)
   L-Dopa [extracellular] + L-Leucine [cytoplasm] -> L-Dopa [cytoplasm] + L-Leucine [extracellular]
   Genes: Slc7a5 and Slc3a2

746. 3,4-Dihydroxy-L-phenylalanine transport (reversible) (34DHPHEt_REV)
   L-Dopa [cytoplasm] -> L-Dopa [extracellular]
   Genes: Slc16a10

747. 3,4-Dihydroxy-L-phenylalanine transport (34DHPHEt)
   L-Dopa [extracellular] -> L-Dopa [cytoplasm]
   Genes: Slc16a10

748. Transport of Methyl-Histidine by System L Transport (Lat1) (reversible) (3MHISt2_REV)
   3-Methylhistidine [cytoplasm] + L-Leucine [extracellular] -> 3-Methylhistidine [extracellular] + L-Leucine [cytoplasm]

749. Transport of Methyl-Histidine by System N Transport (reversible) (3MHISt1_REV)
   3-Methylhistidine [extracellular] + Sodium [extracellular] -> 3-Methylhistidine [cytoplasm] + Sodium [cytoplasm]

750. Transport of Methyl-Histidine by System N Transport (3MHISt1)
   3-Methylhistidine [cytoplasm] + Sodium [cytoplasm] -> 3-Methylhistidine [extracellular] + Sodium [extracellular]

751. Transport of Methyl-Histidine by System L Transport (Lat1) (3MHISt2)
   3-Methylhistidine [extracellular] + L-Leucine [cytoplasm] -> 3-Methylhistidine [cytoplasm] + L-Leucine [extracellular]

752. Transport of Methyl-Histidine by System L Transport (Lat2) (reversible) (3MHISt3_REV)
   3-Methylhistidine [cytoplasm] + L-Phenylalanine [extracellular] -> 3-Methylhistidine [extracellular] + L-Phenylalanine [cytoplasm]

753. Transport of Methyl-Histidine by System L Transport (Lat2) (3MHISt3)
   3-Methylhistidine [extracellular] + L-Phenylalanine [cytoplasm] -> 3-Methylhistidine [cytoplasm] + L-Phenylalanine [extracellular]

754. Transport of L-Isoleucine into the cell and efflux of L-Phenylalanine out of the cell by LAT2 on the basolateral surfaces of kidney and intestine and Amino Acid-Polyamine-Organocation (APC) TCDB:2.A.3.8.1 (reversible) (ILEPHELAT2tc_REV)
   L-Isoleucine [cytoplasm] + L-Phenylalanine [extracellular] -> L-Isoleucine [extracellular] + L-Phenylalanine [cytoplasm]
   Genes: Slc7a8

755. Transport of L-Isoleucine into the intestinal cells by ATB0 transporter (ILEATB0tc)
   Chloride [extracellular] + L-Isoleucine [extracellular] + 2 Sodium [extracellular] -> Chloride [cytoplasm] + L-Isoleucine [cytoplasm] + 2 Sodium [cytoplasm]
   Genes: Slc6a14

756. Transport of L-Isoleucine by LAT1 in association with 4F2hc, across the apical surface of the memebranes and Amino Acid-Polyamine-Organocation (APC) TCDB:2.A.3.8.1 (reversible) (ILELAT1tc_REV)
   L-Isoleucine [cytoplasm] + L-Leucine [extracellular] -> L-Isoleucine [extracellular] + L-Leucine [cytoplasm]
   Genes: Slc7a5 and Slc3a2

757. Iso-Leucine Transport by B0At3 (ILEB0AT3tc)
   Chloride [extracellular] + L-Isoleucine [extracellular] + Sodium [extracellular] -> Chloride [cytoplasm] + L-Isoleucine [cytoplasm] + Sodium [cytoplasm]
   Genes: Slc6a18 and Cltrn

758. L-isoleucine transport via diffusion (extracellular to cytosol) (reversible) (ILEtec_REV_EXP_1)
   L-Isoleucine [cytoplasm] -> L-Isoleucine [extracellular]
   Genes: Slc43a1

759. Transport of L-Isoleucine by LAT1 in association with 4F2hc, across the apical surface of the memebranes and Amino Acid-Polyamine-Organocation (APC) TCDB:2.A.3.8.1 (ILELAT1tc)
   L-Isoleucine [extracellular] + L-Leucine [cytoplasm] -> L-Isoleucine [cytoplasm] + L-Leucine [extracellular]
   Genes: Slc7a5 and Slc3a2

760. L-isoleucine transport via diffusion (extracellular to cytosol) (reversible) (ILEtec_REV_EXP_2)
   L-Isoleucine [cytoplasm] -> L-Isoleucine [extracellular]
   Genes: Slc43a2

761. Transport of L-Isoleucine into the cell and efflux of L-Phenylalanine out of the cell by LAT2 on the basolateral surfaces of kidney and intestine and Amino Acid-Polyamine-Organocation (APC) TCDB:2.A.3.8.1 (ILEPHELAT2tc)
   L-Isoleucine [extracellular] + L-Phenylalanine [cytoplasm] -> L-Isoleucine [cytoplasm] + L-Phenylalanine [extracellular]
   Genes: Slc7a8

762. Amino Acid-Polyamine-Organocation (APC) TCDB:2.A.3.8.1 (r1557)
   Glycine [extracellular] + L-Isoleucine [cytoplasm] -> Glycine [cytoplasm] + L-Isoleucine [extracellular]
   Genes: Slc7a5

763. Hydrolysis of glycylycine for uptake (reversible) (GLYGLYCNc_REV_EXP_1)
   2 Glycine -> Glycyl-Glycine + H2O  (cytoplasm)
   Genes: Cndp1

764. Hydrolysis of glycylycine for uptake (GLYGLYCNc_EXP_1)
   Glycyl-Glycine + H2O -> 2 Glycine  (cytoplasm)
   Genes: Cndp1

765. Hydrolysis of glycylycine for uptake (reversible) (GLYGLYCNc_REV_EXP_2)
   2 Glycine -> Glycyl-Glycine + H2O  (cytoplasm)
   Genes: Cndp2

766. Hydrolysis of glycylycine for uptake (GLYGLYCNc_EXP_2)
   Glycyl-Glycine + H2O -> 2 Glycine  (cytoplasm)
   Genes: Cndp2

767. Hydrolysis of Glycylleucine in the small intestine for cellular uptake (reversible) (GLYLEUHYDROc_REV_EXP_1), EC 3.4.11.2
   Glycine + L-Leucine -> Glycylleucine + H2O  (cytoplasm)
   Genes: Dpep1

768. Hydrolysis of Glycylleucine in the small intestine for cellular uptake (GLYLEUHYDROc_EXP_1), EC 3.4.11.2
   Glycylleucine + H2O -> Glycine + L-Leucine  (cytoplasm)
   Genes: Dpep1

769. Hydrolysis of Glycylleucine in the small intestine for cellular uptake (reversible) (GLYLEUHYDROc_REV_EXP_2), EC 3.4.11.2
   Glycine + L-Leucine -> Glycylleucine + H2O  (cytoplasm)
   Genes: Cndp2

770. Hydrolysis of Glycylleucine in the small intestine for cellular uptake (GLYLEUHYDROc_EXP_2), EC 3.4.11.2
   Glycylleucine + H2O -> Glycine + L-Leucine  (cytoplasm)
   Genes: Cndp2

771. Hydrolysis of Prolylglycine in the small intestine for cellular uptake (reversible) (GLYPROPRO1c_REV), EC 3.4.13.18
   Glycine + L-Proline -> Glycylproline + H2O  (cytoplasm)
   Genes: Pepd

772. Hydrolysis of Prolylglycine in the small intestine for cellular uptake (GLYPROPRO1c), EC 3.4.13.18
   Glycylproline + H2O -> Glycine + L-Proline  (cytoplasm)
   Genes: Pepd

773. Hydrolysis of glycylsarcosine for uptake (reversible) (GLYSARCNc_REV)
   Glycine + Sarcosine -> Glycylsarcosine + H2O  (cytoplasm)
   Genes: Tpp1

774. Hydrolysis of glycylsarcosine for uptake (GLYSARCNc)
   Glycylsarcosine + H2O -> Glycine + Sarcosine  (cytoplasm)
   Genes: Tpp1

775. Transport of Glycine into the cell coupled with co-transport with Sodium and counter transport with proton by SNAT5 transporter. (reversible) (GLYSNAT5tc_REV)
   Glycine [cytoplasm] + H+ [extracellular] + Sodium [cytoplasm] -> Glycine [extracellular] + H+ [cytoplasm] + Sodium [extracellular]
   Genes: Slc38a5

776. Transport of Glycine into the cell coupled with co-transport with Sodium and counter transport with proton by SNAT5 transporter. (GLYSNAT5tc)
   Glycine [extracellular] + H+ [cytoplasm] + Sodium [extracellular] -> Glycine [cytoplasm] + H+ [extracellular] + Sodium [cytoplasm]
   Genes: Slc38a5

777. Secretion of Glycine  via Secretory Vesicle (ATP Driven) (GLYVESSEC_1)
   ATP [cytoplasm] + Glycine [cytoplasm] + H2O [cytoplasm] -> ADP [cytoplasm] + Glycine [extracellular] + H+ [cytoplasm] + Orthophosphate [cytoplasm]
   Genes: Slc32a1

778. Glycine reversible transport via proton symport (GLYt2r_EXP_1)
   Glycine [extracellular] + H+ [extracellular] -> Glycine [cytoplasm] + H+ [cytoplasm]
   Genes: Slc36a2

779. Glycine reversible transport via proton symport (reversible) (GLYt2r_REV_EXP_1)
   Glycine [cytoplasm] + H+ [cytoplasm] -> Glycine [extracellular] + H+ [extracellular]
   Genes: Slc36a2

780. Glycine reversible transport via proton symport (GLYt2r_EXP_2)
   Glycine [extracellular] + H+ [extracellular] -> Glycine [cytoplasm] + H+ [cytoplasm]
   Genes: Slc36a1

781. Glycine reversible transport via proton symport (reversible) (GLYt2r_REV_EXP_2)
   Glycine [cytoplasm] + H+ [cytoplasm] -> Glycine [extracellular] + H+ [extracellular]
   Genes: Slc36a1

782. Glycine transport via sodium symport (GLYt4_EXP_1)
   Glycine [extracellular] + Sodium [extracellular] -> Glycine [cytoplasm] + Sodium [cytoplasm]
   Genes: Slc38a1

783. Hydrolysis of leucylglycine (reversible) (LEUGLYHYc_REV), EC 3.4.11.1
   Glycine + L-Leucine -> H2O + Leucyl-Glycine  (cytoplasm)

784. Hydrolysis of leucylglycine (LEUGLYHYc), EC 3.4.11.1
   H2O + Leucyl-Glycine -> Glycine + L-Leucine  (cytoplasm)

785. D-Serine/Glycine reversible exchange (SERDGLYexR)
   Glycine [cytoplasm] + D-Serine [extracellular] -> Glycine [extracellular] + D-Serine [cytoplasm]
   Genes: Slc7a10 and Slc3a2

786. Glycine transport via sodium symport (GLYt4_EXP_2)
   Glycine [extracellular] + Sodium [extracellular] -> Glycine [cytoplasm] + Sodium [cytoplasm]
   Genes: Slc6a14

787. L-Serine/Glycine reversible exchange (SERGLYexR)
   Glycine [cytoplasm] + L-Serine [extracellular] -> Glycine [extracellular] + L-Serine [cytoplasm]
   Genes: Slc7a10 and Slc3a2

788. Glycine transport via sodium symport (GLYt4_EXP_3)
   Glycine [extracellular] + Sodium [extracellular] -> Glycine [cytoplasm] + Sodium [cytoplasm]
   Genes: Slc38a2

789. L-threonine/glycine reversible exchange (THRGLYexR)
   Glycine [cytoplasm] + L-Threonine [extracellular] -> Glycine [extracellular] + L-Threonine [cytoplasm]
   Genes: Slc7a10 and Slc3a2

790. Glycine transport via sodium symport (GLYt4_EXP_4)
   Glycine [extracellular] + Sodium [extracellular] -> Glycine [cytoplasm] + Sodium [cytoplasm]
   Genes: Slc38a4

791. Amino Acid-Polyamine-Organocation (APC) TCDB:2.A.3.8.1 (reversible) (r1546_REV)
   Glycine [cytoplasm] + L-Methionine [extracellular] -> Glycine [extracellular] + L-Methionine [cytoplasm]
   Genes: Slc7a5

792. Glycine transport via sodium symport (GLYt4_EXP_5)
   Glycine [extracellular] + Sodium [extracellular] -> Glycine [cytoplasm] + Sodium [cytoplasm]
   Genes: Slc6a19 and Cltrn

793. Amino Acid-Polyamine-Organocation (APC) TCDB:2.A.3.8.1 (reversible) (r1547_REV)
   Glycine [cytoplasm] + L-Tryptophan [extracellular] -> Glycine [extracellular] + L-Tryptophan [cytoplasm]
   Genes: Slc7a5

794. Glycine transport via sodium symport (GLYt4_EXP_6)
   Glycine [extracellular] + Sodium [extracellular] -> Glycine [cytoplasm] + Sodium [cytoplasm]
   Genes: Slc6a19 and Ace2

795. Amino Acid-Polyamine-Organocation (APC) TCDB:2.A.3.8.1 (reversible) (r1548_REV)
   Glycine [cytoplasm] + L-Phenylalanine [extracellular] -> Glycine [extracellular] + L-Phenylalanine [cytoplasm]
   Genes: Slc7a5

796. GLYt7 LPAREN 211 RPAREN r (GLYt7_211_r)
   Chloride [extracellular] + Glycine [extracellular] + 2 Sodium [extracellular] -> Chloride [cytoplasm] + Glycine [cytoplasm] + 2 Sodium [cytoplasm]
   Genes: Slc6a9

797. Amino Acid-Polyamine-Organocation (APC) TCDB:2.A.3.8.1 (reversible) (r1549_REV)
   Glycine [cytoplasm] + L-Tyrosine [extracellular] -> Glycine [extracellular] + L-Tyrosine [cytoplasm]
   Genes: Slc7a5

798. GLYt7 LPAREN 311 RPAREN r (GLYt7_311_r)
   Chloride [extracellular] + Glycine [extracellular] + 3 Sodium [extracellular] -> Chloride [cytoplasm] + Glycine [cytoplasm] + 3 Sodium [cytoplasm]
   Genes: Slc6a5

799. Amino Acid-Polyamine-Organocation (APC) TCDB:2.A.3.8.1 (reversible) (r1551_REV)
   Glycine [cytoplasm] + L-Leucine [extracellular] -> Glycine [extracellular] + L-Leucine [cytoplasm]
   Genes: Slc7a5

800. D-Serine/Glycine reversible exchange (reversible) (SERDGLYexR_REV)
   Glycine [extracellular] + D-Serine [cytoplasm] -> Glycine [cytoplasm] + D-Serine [extracellular]
   Genes: Slc7a10 and Slc3a2

801. Amino Acid-Polyamine-Organocation (APC) TCDB:2.A.3.8.1 (reversible) (r1552_REV)
   Glycine [cytoplasm] + L-Proline [extracellular] -> Glycine [extracellular] + L-Proline [cytoplasm]
   Genes: Slc7a5

802. L-Serine/Glycine reversible exchange (reversible) (SERGLYexR_REV)
   Glycine [extracellular] + L-Serine [cytoplasm] -> Glycine [cytoplasm] + L-Serine [extracellular]
   Genes: Slc7a10 and Slc3a2

803. Amino Acid-Polyamine-Organocation (APC) TCDB:2.A.3.8.1 (reversible) (r1554_REV)
   Glycine [cytoplasm] + L-Valine [extracellular] -> Glycine [extracellular] + L-Valine [cytoplasm]
   Genes: Slc7a5

804. L-threonine/glycine reversible exchange (reversible) (THRGLYexR_REV)
   Glycine [extracellular] + L-Threonine [cytoplasm] -> Glycine [cytoplasm] + L-Threonine [extracellular]
   Genes: Slc7a10 and Slc3a2

805. Amino Acid-Polyamine-Organocation (APC) TCDB:2.A.3.8.1 (reversible) (r1556_REV)
   Glycine [cytoplasm] + L-Homoserine [extracellular] -> Glycine [extracellular] + L-Homoserine [cytoplasm]
   Genes: Slc7a5

806. Amino Acid-Polyamine-Organocation (APC) TCDB:2.A.3.8.1 (r1546)
   Glycine [extracellular] + L-Methionine [cytoplasm] -> Glycine [cytoplasm] + L-Methionine [extracellular]
   Genes: Slc7a5

807. Amino Acid-Polyamine-Organocation (APC) TCDB:2.A.3.8.1 (reversible) (r1557_REV)
   Glycine [cytoplasm] + L-Isoleucine [extracellular] -> Glycine [extracellular] + L-Isoleucine [cytoplasm]
   Genes: Slc7a5

808. Amino Acid-Polyamine-Organocation (APC) TCDB:2.A.3.8.1 (r1547)
   Glycine [extracellular] + L-Tryptophan [cytoplasm] -> Glycine [cytoplasm] + L-Tryptophan [extracellular]
   Genes: Slc7a5

809. Y+LAT2 Utilized transport (r1717)
   Glycine [cytoplasm] + Sodium [extracellular] + L-Serine [extracellular] -> Glycine [extracellular] + Sodium [cytoplasm] + L-Serine [cytoplasm]
   Genes: Slc7a6

810. Amino Acid-Polyamine-Organocation (APC) TCDB:2.A.3.8.1 (r1548)
   Glycine [extracellular] + L-Phenylalanine [cytoplasm] -> Glycine [cytoplasm] + L-Phenylalanine [extracellular]
   Genes: Slc7a5

811. Y+LAT2 Utilized transport (r1732)
   Glycine [cytoplasm] + L-Methionine [extracellular] + Sodium [extracellular] -> Glycine [extracellular] + L-Methionine [cytoplasm] + Sodium [cytoplasm]
   Genes: Slc7a6

812. Amino Acid-Polyamine-Organocation (APC) TCDB:2.A.3.8.1 (r1549)
   Glycine [extracellular] + L-Tyrosine [cytoplasm] -> Glycine [cytoplasm] + L-Tyrosine [extracellular]
   Genes: Slc7a5

813. Y+LAT2 Utilized transport (r1747)
   Glycine [cytoplasm] + Sodium [extracellular] + L-Tryptophan [extracellular] -> Glycine [extracellular] + Sodium [cytoplasm] + L-Tryptophan [cytoplasm]
   Genes: Slc7a6

814. Amino Acid-Polyamine-Organocation (APC) TCDB:2.A.3.8.1 (r1551)
   Glycine [extracellular] + L-Leucine [cytoplasm] -> Glycine [cytoplasm] + L-Leucine [extracellular]
   Genes: Slc7a5

815. Y+LAT2 Utilized transport (r1762)
   Glycine [cytoplasm] + Sodium [extracellular] + L-Phenylalanine [extracellular] -> Glycine [extracellular] + Sodium [cytoplasm] + L-Phenylalanine [cytoplasm]
   Genes: Slc7a6

816. Amino Acid-Polyamine-Organocation (APC) TCDB:2.A.3.8.1 (r1552)
   Glycine [extracellular] + L-Proline [cytoplasm] -> Glycine [cytoplasm] + L-Proline [extracellular]
   Genes: Slc7a5

817. Y+LAT2 Utilized transport (r1777)
   Glycine [cytoplasm] + Sodium [extracellular] + L-Tyrosine [extracellular] -> Glycine [extracellular] + Sodium [cytoplasm] + L-Tyrosine [cytoplasm]
   Genes: Slc7a6

818. Amino Acid-Polyamine-Organocation (APC) TCDB:2.A.3.8.1 (r1554)
   Glycine [extracellular] + L-Valine [cytoplasm] -> Glycine [cytoplasm] + L-Valine [extracellular]
   Genes: Slc7a5

819. Y+LAT2 Utilized transport (r1807)
   Glycine [cytoplasm] + L-Leucine [extracellular] + Sodium [extracellular] -> Glycine [extracellular] + L-Leucine [cytoplasm] + Sodium [cytoplasm]
   Genes: Slc7a6

820. Amino Acid-Polyamine-Organocation (APC) TCDB:2.A.3.8.1 (r1556)
   Glycine [extracellular] + L-Homoserine [cytoplasm] -> Glycine [cytoplasm] + L-Homoserine [extracellular]
   Genes: Slc7a5

821. Y+LAT2 Utilized transport (r1822)
   Glycine [cytoplasm] + Sodium [extracellular] + L-Proline [extracellular] -> Glycine [extracellular] + Sodium [cytoplasm] + L-Proline [cytoplasm]
   Genes: Slc7a6

822. Y+LAT2 Utilized transport (r1674)
   Glycine [extracellular] + Sodium [extracellular] + L-Serine [cytoplasm] -> Glycine [cytoplasm] + Sodium [cytoplasm] + L-Serine [extracellular]
   Genes: Slc7a6

823. Y+LAT2 Utilized transport (r1852)
   Glycine [cytoplasm] + Sodium [extracellular] + L-Valine [extracellular] -> Glycine [extracellular] + Sodium [cytoplasm] + L-Valine [cytoplasm]
   Genes: Slc7a6

824. Y+LAT2 Utilized transport (r1675)
   Glycine [extracellular] + L-Methionine [cytoplasm] + Sodium [extracellular] -> Glycine [cytoplasm] + L-Methionine [extracellular] + Sodium [cytoplasm]
   Genes: Slc7a6